Mycoplasma genitalium G-37 SEED model (ModelSEED/ProjectNotebooks): Glycerol and Glycerol-3-phosphate Uptake and Utilization
Organism: Mycoplasmoides genitalium
4 reactions and 4 genes.

1. ATP:glycerol 3-phosphotransferase, EC 2.7.1.30
   ATP + Glycerol <-> ADP + Glycerol-3-phosphate  (cytosol)
   Genes: peg.38

2. sn-Glycero-3-phosphocholine glycerophosphohydrolase, EC 3.1.4.2
   H2O + Glycerophosphocholine <-> Glycerol-3-phosphate + Choline  (cytosol)
   Genes: peg.302 or peg.401

3. sn-Glycerol-3-phosphate:(acceptor) 2-oxidoreductase, EC 1.1.99.5
   FAD + Glycerol-3-phosphate <-> Glycerone-phosphate + FADH2  (cytosol)
   Genes: peg.39

4. sn-Glycero-3-phosphoethanolamine glycerophosphohydrolase, EC 3.1.4.2
   H2O + Glycerophosphoethanolamine <-> Glycerol-3-phosphate + Aminoethanol  (cytosol)
   Genes: peg.302 or peg.401